One subsystem of Glutamicibacter_sp_S15_bc15_testmultiplegenomes (TheMEMOLab/SalmonMicrobialGenomeAtlas_SMGA), a genome-scale metabolic model of an organism or community that the file does not name: 11 reactions and 8 genes.

reaction | equation | compartment | EC | gene rule | PMID
acyl-carrier protein synthase | apoprotein + CoA → acyl carrier protein + H+ + adenosine 3,5-bismonophosphate(4-) | cytosol | 2.7.8.7 | Glutamicibacter_sp._S15_bc15__testmultiplegenomes.RAST.CDS.3194 | -
3-methyl-2-oxobutanoate hydroxymethyltransferase | 3-methyl-2-oxobutanoate + H2O + 5,10-Methylenetetrahydrofolate → 2-Dehydropantoate + 5,6,7,8-Tetrahydrofolate | cytosol | 2.1.2.11 | Glutamicibacter_sp._S15_bc15__testmultiplegenomes.RAST.CDS.2933 | -
2 dehydropantoate 2 reductase | 2-Dehydropantoate + H+ + NADPH ⇌ NADP+ + (R)-Pantoate | cytosol | - | Glutamicibacter_sp._S15_bc15__testmultiplegenomes.RAST.CDS.200 | -
pantothenate synthase | beta-alanine + ATP + (R)-Pantoate → AMP + H+ + (R)-Pantothenate + Diphosphate | cytosol | 6.3.2.1 | Glutamicibacter_sp._S15_bc15__testmultiplegenomes.RAST.CDS.599 | -
Pantothenate Kinase | ATP + (R)-Pantothenate → D-4-Phosphopantothenate + ADP + H+ | cytosol | 2.7.1.33 | Glutamicibacter_sp._S15_bc15__testmultiplegenomes.RAST.CDS.3191 | -
Phosphopantothenate-Cysteine Ligase | D-4-Phosphopantothenate + ATP + L-cysteine → N-((R)-4-Phosphopantothenoyl)-L-cysteine + AMP + H+ + Diphosphate | cytosol | 6.3.2, 6.3.2.5 | Glutamicibacter_sp._S15_bc15__testmultiplegenomes.RAST.CDS.2472 | -
Phosphopantothenoylcysteine Decarboxylase | N-((R)-4-Phosphopantothenoyl)-L-cysteine + H+ → CO2 + Pantetheine 4-phosphate | cytosol | 4.1.1.36 | Glutamicibacter_sp._S15_bc15__testmultiplegenomes.RAST.CDS.2472 | -
Phosphopantetheine Adenylyltransferase (Ec 2.7.7.3) | ATP + H+ + Pantetheine 4-phosphate → Dephospho-CoA + Diphosphate | cytosol | - | Glutamicibacter_sp._S15_bc15__testmultiplegenomes.RAST.CDS.2169 | -
Dephospho Coenzyme A Kinase | ATP + Dephospho-CoA → ADP + CoA + H+ | cytosol | 2.7.1.24 | Glutamicibacter_sp._S15_bc15__testmultiplegenomes.RAST.CDS.2807 | -
ATP:Pantothenate 4-Phosphotransferase | ATP + pantetheine ⇌ ADP + H+ + Pantetheine 4-phosphate | cytosol | - | Glutamicibacter_sp._S15_bc15__testmultiplegenomes.RAST.CDS.3191 | -
(R)-4-Phosphopantothenate:L-Cysteine Ligase Ec:6.3.2.5 | D-4-Phosphopantothenate + CTP + L-cysteine → N-((R)-4-Phosphopantothenoyl)-L-cysteine + CMP + H+ + Diphosphate | cytosol | - | Glutamicibacter_sp._S15_bc15__testmultiplegenomes.RAST.CDS.2472 | -

Subsystem: CoA synthesis